One subsystem of 525368.3 (emmamglass/ProbioticsAndWomensHealth), a genome-scale metabolic model of Mycobacterium parascrofulaceum ATCC BAA-614: 3 reactions and 6 genes.
The model file names no subsystems; reactions are grouped by the subsystem or pathway that their identifiers have in BiGG, VMH, KEGG or MetaCyc, so a group may be only a fragment of its pathway.
The model names genes by KEGG entries, such as ami:Amir_3191. These are probably homologs, not this organism's own genes.

reaction | equation | compartment | EC | gene rule | PMID
R09854 | Isobutyryl-CoA + N-desmethyl-4,5-desepoxy-maytansinol <-> N-demethyl--4,5-desepoxy-ansamitocin P-3 + CoA | cytosol | - | ami:Amir_3191 or apre:CNX65_16235 | -
S-adenosyl-L-methionine:N-demethylansamitocin-P-3 N-methyltransferase | N-demethyl-AP-3 + S-Adenosyl-L-methionine <-> C15003P3 + S-Adenosyl-homocysteine + H+ | cytosol | 2.1.1.- | apre:CNX65_16190 or ami:Amir_3182 | -
1-deoxy-1-imino-D-erythrose 4-phosphate synthase | Aminofructose 6-phosphate + ribose-5-phosphate <-> Iminoerythrose 4-phosphate + Sedoheptulose7-phosphate | cytosol | 2.2.1.1 | rfa:A3L23_04943 or mit:OCO_31820 | -

Genes: ami:Amir_3191, apre:CNX65_16235, apre:CNX65_16190, ami:Amir_3182, rfa:A3L23_04943, mit:OCO_31820

Subsystem: Biosynthesis of ansamycins